# Cardiolipin Biosynthesis CL(a-13:0/18:0/i-18:0/25:0) (SMP0239675)

Organism: Homo sapiens
Category: Metabolite Pathway / Metabolic

## Summary
Cardiolipin (CL) is an important component of the inner mitochondrial membrane where it constitutes about 20% of the total lipid composition. It is essential for the optimal function of numerous enzymes that are involved in mitochondrial energy metabolism (Wikipedia). Cardiolipin biosynthesis occurs mainly in the mitochondria, but there also exists an alternative synthesis route for CDP-diacylglycerol that takes place in the endoplasmic reticulum. This second route may supplement this pathway. All membrane-localized enzymes are coloured dark green in the image. First, dihydroxyacetone phosphate (or glycerone phosphate) from glycolysis is used by the cytosolic enzyme glycerol-3-phosphate dehydrogenase [NAD(+)] to synthesize sn-glycerol 3-phosphate. Second, the mitochondrial outer membrane enzyme glycerol-3-phosphate acyltransferase esterifies an acyl-group to the sn-1 position of sn-glycerol 3-phosphate to form 1-acyl-sn-glycerol 3-phosphate (lysophosphatidic acid or LPA). Third, the enzyme 1-acyl-sn-glycerol-3-phosphate acyltransferase converts LPA into phosphatidic acid (PA or 1,2-diacyl-sn-glycerol 3-phosphate) by esterifying an acyl-group to the sn-2 position of the glycerol backbone. PA is then transferred to the inner mitochondrial membrane to continue cardiolipin synthesis. Fourth, magnesium-dependent phosphatidate cytidylyltransferase catalyzes the conversion of PA into CDP-diacylglycerol. Fifth, CDP-diacylglycerol--glycerol-3-phosphate 3-phosphatidyltransferase synthesizes phosphatidylglycerophosphate (PGP). Sixth, phosphatidylglycerophosphatase and protein-tyrosine phosphatase dephosphorylates PGP to form phosphatidylglycerol (PG). Last, cardiolipin synthase catalyzes the synthesis of cardiolipin by transferring a phosphatidyl group from a second CDP-diacylglycerol to PG. It requires a divalent metal cation cofactor.

## Reactions among these elements
1. Dihydroxyacetone phosphate + NADH => Glycerol 3-phosphate + NAD; catalysed by Glycerol-3-phosphate dehydrogenase [NAD(+)], cytoplasmic (GPD1)
2. Anteisotridecanoyl-CoA + Glycerol 3-phosphate => Coenzyme A + LysoPA(a-13:0/0:0); catalysed by Glycerol-3-phosphate acyltransferase (GPAM)

## Proteins
Glycerol-3-phosphate dehydrogenase [NAD(+)], cytoplasmic (GPD1, P21695); 1-Acyl-sn-glycerol-3-phosphate acyltransferase epsilon (AGPAT5, Q9NUQ2); Phosphatidate cytidylyltransferase 2 (CDS2, O95674); CDP-diacylglycerol--glycerol-3-phosphate 3-phosphatidyltransferase, mitochondrial (PGS1, Q32NB8); Phosphatidylglycerophosphatase and protein-tyrosine phosphatase 1 (PTPMT1, Q8WUK0); Cardiolipin synthase (CRLS1, Q9UJA2); Glycerol-3-phosphate acyltransferase

## Genes in the diagram
GPAM

## Metabolites
Anteisotridecanoyl-CoA; Coenzyme A; Cytidine monophosphate; Cytidine triphosphate; Dihydroxyacetone phosphate; Glycerol 3-phosphate; Hydrogen Ion; LysoPA(a-13:0/0:0); NAD; NADH; PG(16:0/16:0); Phosphate; Pyrophosphate; Stearoyl-CoA; Water

## References
PMID 16678169, PMID 21173190, PMID 22409430, PMID 18238778, PMID 16460752, PMID 24549054, PMID 7772607, PMID 14702039, PMID 17974005